Glycolysis / Gluconeogenesis in an organism or community that the file does not name
Subsystem of SRR9220777.asm1 (Gibbons-Lab/2021_microbiome_course_data), a genome-scale metabolic model of an organism or community that the file does not name. It holds 25 reactions and 27 genes.
The model file names no subsystems; reactions are grouped by the subsystem or pathway that their identifiers have in BiGG, VMH, KEGG or MetaCyc, so a group may be only a fragment of its pathway.

1. Alcohol dehydrogenase (ethanol, NADP), EC 1.1.1.1, 1.1.1.184, 1.1.1.2, 1.1.1.21, 1.1.1.71
   Ethanol + NADP+ <-> Acetaldehyde + H+ + NADPH  (cytosol)
   Genes: k141_15_153 or k141_15_486 or k141_18_108
   KEGG R00746; MetaNetX MNXR95726

2. Enolase, EC 4.2.1.11
   D-Glycerate 2-phosphate <-> H2O + Phosphoenolpyruvate  (cytosol)
   Genes: k141_15_340
   Rhea 10164, 10165; KEGG R00658; MetaNetX MNXR97932

3. Pyruvate kinase, EC 2.7.1.40
   ADP + H+ + Phosphoenolpyruvate -> ATP + Pyruvate  (cytosol)
   Genes: k141_15_306
   Rhea 18157, 18158; KEGG R00200; MetaNetX MNXR103371

4. L-lactate dehydrogenase, EC 1.1.1.27
   L-Lactate + NAD+ <-> H+ + NADH + Pyruvate  (cytosol)
   Genes: k141_14_95 or k141_20_19
   Rhea 23444, 23445; KEGG R00703; MetaNetX MNXR101040

5. Pyruvate dehydrogenase, EC 1.2.1.51, 1.2.4.1, 1.8.1.4, 2.3.1.12
   CoA + NAD+ + Pyruvate -> Acetyl-CoA + CO2 + NADH  (cytosol)
   Genes: k141_12_57
   Rhea 28042, 28043; KEGG R00209; MetaNetX MNXR102425

6. Phosphoenolpyruvate synthase, EC 2.7.9.2
   ATP + H2O + Pyruvate -> AMP + 2 H+ + Phosphoenolpyruvate + Phosphate  (cytosol)
   Genes: k141_21_297
   Rhea 11364, 11365; KEGG R00199; MetaNetX MNXR103140

7. Fructose-bisphosphate aldolase, EC 4.1.2.13
   D-Fructose 1,6-bisphosphate <-> Dihydroxyacetone phosphate + Glyceraldehyde 3-phosphate  (cytosol)
   Genes: k141_20_61
   Rhea 14729, 14730; KEGG R01068; MetaNetX MNXR99459

8. Triose-phosphate isomerase, EC 5.3.1.1
   Dihydroxyacetone phosphate <-> Glyceraldehyde 3-phosphate  (cytosol)
   Genes: k141_15_132 or k141_15_133
   Rhea 18585, 18586; KEGG R01015; MetaNetX MNXR104918

9. Glyceraldehyde-3-phosphate dehydrogenase, EC 1.2.1.12, 1.2.1.59
   Glyceraldehyde 3-phosphate + NAD+ + Phosphate <-> 3-Phospho-D-glyceroyl phosphate + H+ + NADH  (cytosol)
   Genes: k141_14_57
   Rhea 10300, 10301; KEGG R01061; MetaNetX MNXR100040

10. Glyceraldehyde-3-phosphate dehydrogenase (NAD(P)+) (phosphorylating), EC 1.2.1.13, 1.2.1.59
   3-Phospho-D-glyceroyl phosphate + H+ + NADPH -> Glyceraldehyde 3-phosphate + NADP+ + Phosphate  (cytosol)
   Genes: k141_14_57
   Rhea 10296, 10297; KEGG R01063; MetaNetX MNXR100041

11. Phosphoglycerate kinase, EC 2.7.2.3
   3-Phospho-D-glycerate + ATP <-> 3-Phospho-D-glyceroyl phosphate + ADP  (cytosol)
   Genes: k141_15_133
   Rhea 14801, 14802; KEGG R01512; MetaNetX MNXR102538

12. Fructose-bisphosphatase, EC 3.1.3.11
   D-Fructose 1,6-bisphosphate + H2O -> D-Fructose 6-phosphate + Phosphate  (cytosol)
   Genes: k141_12_106
   Rhea 11064, 11065; MetaNetX MNXR99465

13. Glucose 6 phosphate isomerase, EC 5.3.1.9
   Beta D glucose 6 phosphate <-> D-Fructose 6-phosphate  (cytosol)
   Genes: k141_21_234
   KEGG R03321; MetaNetX MNXR99910

14. Glucose-6-phosphate isomerase, EC 5.3.1.9
   D-Glucose 6-phosphate <-> D-Fructose 6-phosphate  (cytosol)
   Genes: k141_21_234
   MetaNetX MNXR102535

15. Glucose-6-phosphateisomerase,glycosome
   Alpha-D-glucose 6 phosphate <-> D-Fructose 6-phosphate  (cytosol)
   Genes: k141_21_234

16. Glucose-1-phosphatase, EC 3.1.3.10
   D-Glucose 1-phosphate + H2O -> D-Glucose + Phosphate  (cytosol)
   Genes: k141_12_106 or k141_12_24 or k141_15_188
   Rhea 19933, 19934; KEGG R00304; MetaNetX MNXR99844

17. Hexokinase (D-glucose:ATP), EC 2.7.1.1, 2.7.1.2
   ATP + D-Glucose -> ADP + D-Glucose 6-phosphate + H+  (cytosol)
   Genes: k141_12_70 or k141_14_73 or k141_17_38 or k141_17_49
   Rhea 17825, 17826; KEGG R00299; MetaNetX MNXR100612

18. Glucose-6-phosphate phosphatase, EC 3.1.3.58, 3.1.3.9
   D-Glucose 6-phosphate + H2O -> D-Glucose + Phosphate  (cytosol)
   Genes: k141_12_24 or k141_12_70
   Rhea 16689, 16690; KEGG R00303; MetaNetX MNXR99912

19. Glucose-1-phosphatase, EC 3.1.3.10
   D-Glucose 1-phosphate + H2O -> D-Glucose + Phosphate  (periplasm)
   Genes: k141_17_21
   Rhea 19933, 19934; KEGG R00304; MetaNetX MNXR99844

20. Glycine-cleavage complex, EC 1.8.1.4
   Dihydrolipolprotein H2S2X + NAD+ -> H+ + Lipoylprotein S2X + NADH  (cytosol)
   Genes: k141_12_57 or k141_18_46
   KEGG R03815; MetaNetX MNXR100069

21. Glucose-1-phosphate adenylyltransferase, EC 2.7.7.27
   ATP + D-Glucose 1-phosphate + H+ -> ADPglucose + Diphosphate  (cytosol)
   Genes: k141_15_252
   Rhea 12120, 12121; KEGG R00948; MetaNetX MNXR100243

22. Glucokinase/hexokinase (glc-A)
   ATP + Alpha D-glucose -> ADP + Alpha-D-glucose 6 phosphate + H+  (cytosol)

23. Phosphoglycerate mutase, EC 5.4.2.1, 5.4.2.11, 5.4.2.12
   D-Glycerate 2-phosphate <-> 3-Phospho-D-glycerate  (cytosol)
   Genes: k141_21_83
   Rhea 15901, 15902; KEGG R01518; MetaNetX MNXR102547

24. 1,4-alpha-glucan branching enzyme (glycogen -> bglycogen), EC 2.4.1.18
   Glycogen C6H10O5 -> Branching glycogen  (cytosol)
   Genes: k141_15_317
   MetaNetX MNXR100155

25. Glycogen debranching enzyme (bglycogen -> glycogen), EC 2.4.1.18
   Branching glycogen -> Glycogen C6H10O5  (cytosol)
   Genes: k141_15_289
   MetaNetX MNXR100155

Genes: k141_15_153, k141_15_486, k141_18_108, k141_15_340, k141_20_61, k141_12_106, k141_12_24, k141_15_188, k141_17_21, k141_21_234, k141_12_70, k141_14_57, k141_12_57, k141_18_46, k141_15_317, k141_15_289, k141_15_252, k141_14_73, k141_17_38, k141_17_49, k141_14_95, k141_20_19, k141_15_133, k141_21_83, k141_21_297, k141_15_306, k141_15_132